ArabidopsisCoreModel (ankueken/network_reduction_by_balanced_complexes): sucrose synthesis, gluconeogenesis, glycolysis
Organism: Arabidopsis thaliana
5 reactions and 10 genes.

1. TP isomerase, EC 5.3.1.1
   Glyceraldehyde 3-phosphate => Dihydroxyacetone phosphate  (cytosol)
   Genes: 2* (TPI [AT3G55440] or TIM [AT2G21170])

2. FBP aldolase, EC 4.1.2.13
   Glyceraldehyde 3-phosphate + Dihydroxyacetone phosphate => Fructose 1,6-bisphosphate  (cytosol)
   Genes: 4* (FBA7 [AT4G26520] or FBA5 [AT4G26530] or FBA8 [AT3G52930] or FBA6 [AT2G36460] or FBA4 [AT5G03690])

3. FBPase_c, EC 3.1.3.11
   Fructose 1,6-bisphosphate + H2O, water => Orthophosphate + Fructose 6-phosphate  (cytosol)
   Genes: 4* (FBP [AT1G43670])

4. FBP aldolase, EC 4.1.2.13
   Fructose 1,6-bisphosphate => Glyceraldehyde 3-phosphate + Dihydroxyacetone phosphate  (cytosol)
   Genes: 4* (FBA7 [AT4G26520] or FBA5 [AT4G26530] or FBA8 [AT3G52930] or FBA6 [AT2G36460] or FBA4 [AT5G03690])

5. TP isomerase, EC 5.3.1.1
   Dihydroxyacetone phosphate => Glyceraldehyde 3-phosphate  (cytosol)
   Genes: 2* (TPI [AT3G55440] or TIM [AT2G21170])